MetaCyc:dTDP-beta-L-rhamnose biosynthesis in an organism or community that the file does not name
Subsystem of Model Exported from COBRA Toolbox (emilpaulitz/PCM), a genome-scale metabolic model of an organism or community that the file does not name. It holds 4 reactions and 1 gene.

1. Phosphoglucomutase (PGM_h), EC 5.4.2.2
   beta-D-glucose 6-phosphate + 0.0395638 prot_G01451 → Glucose 1-phosphate  (chloroplast)
   Genes: ATKyr_1_5G50740

2. Phosphoglucomutase (reversible) (PGM_h_REV), EC 5.4.2.2
   Glucose 1-phosphate + 0.11664 prot_G01451 → beta-D-glucose 6-phosphate  (chloroplast)
   Genes: ATKyr_1_5G50740

3. alpha-D-glucose 1,6-phosphomutase (R08639), EC 5.4.2.2
   2 H+, proton + Glucose 1-phosphate + 0.11664 prot_G01451 → D-Glucose 6-phosphate  (chloroplast)
   Genes: ATKyr_1_5G50740

4. alpha-D-glucose 1,6-phosphomutase (reversible) (R08639_REV), EC 5.4.2.2
   D-Glucose 6-phosphate + 0.0395638 prot_G01451 → 2 H+, proton + Glucose 1-phosphate  (chloroplast)
   Genes: ATKyr_1_5G50740